Transport, periplasmatic in Escherichia coli P0302308 13 (part 5 of 5)
Subsystem of AGORA2 Escherichia coli P0302308 13, a genome-scale metabolic model of Escherichia coli P0302308 13, version 2.01. It holds 1139 reactions.

922. L-Rhamnose diffusion extracellular to periplasm
   L-Rhamnose [extracellular space] <-> L-Rhamnose [periplasm]

923. L-rhamnose transport via proton symport, periplasmatic
   H+ [periplasm] + L-Rhamnose [periplasm] <-> H+ [cytosol] + L-Rhamnose [cytosol]

924. SKF 104557 Carbamyl Glucuronide diffusion extracellular to periplasm
   SKF 104557 Carbamyl Glucuronide [extracellular space] <-> SKF 104557 Carbamyl Glucuronide [periplasm]

925. Glucuronate transport in via proton symport SKF 104557 Carbamyl Glucuronide, periplasmatic
   H+ [periplasm] + SKF 104557 Carbamyl Glucuronide [periplasm] -> H+ [cytosol] + SKF 104557 Carbamyl Glucuronide [cytosol]

926. beta-glucuronidase reaction product export SKF 104557  (N-Despropyl Ropinirole), periplasmatic
   SKF 104557 (N-Despropyl Ropinirole) [cytosol] -> SKF 104557 (N-Despropyl Ropinirole) [periplasm]

927. SKF 104557  (N-Despropyl Ropinirole) diffusion extracellular to periplasm
   SKF 104557 (N-Despropyl Ropinirole) [extracellular space] <-> SKF 104557 (N-Despropyl Ropinirole) [periplasm]

928. SKF 96990 Glucuronide diffusion extracellular to periplasm
   SKF 96990 Glucuronide [extracellular space] <-> SKF 96990 Glucuronide [periplasm]

929. Glucuronate transport in via proton symport SKF 96990 Glucuronide, periplasmatic
   H+ [periplasm] + SKF 96990 Glucuronide [periplasm] -> H+ [cytosol] + SKF 96990 Glucuronide [cytosol]

930. beta-glucuronidase reaction product export SKF 96990, periplasmatic
   SKF 96990 [cytosol] -> SKF 96990 [periplasm]

931. SKF 96990 diffusion extracellular to periplasm
   SKF 96990 [extracellular space] <-> SKF 96990 [periplasm]

932. SKF 89124 Glucuronide diffusion extracellular to periplasm
   SKF 89124 Glucuronide [extracellular space] <-> SKF 89124 Glucuronide [periplasm]

933. Glucuronate transport in via proton symport SKF 89124 Glucuronide, periplasmatic
   H+ [periplasm] + SKF 89124 Glucuronide [periplasm] -> H+ [cytosol] + SKF 89124 Glucuronide [cytosol]

934. beta-glucuronidase reaction product export Hydroxy Ropinirole, periplasmatic
   Hydroxy Ropinirole [cytosol] -> Hydroxy Ropinirole [periplasm]

935. Hydroxy Ropinirole diffusion extracellular to periplasm
   Hydroxy Ropinirole [extracellular space] <-> Hydroxy Ropinirole [periplasm]

936. rosuvastatin-glucuronide diffusion extracellular to periplasm
   rosuvastatin-glucuronide [extracellular space] <-> rosuvastatin-glucuronide [periplasm]

937. Glucuronate transport in via proton symport rosuvastatin-glucuronide, periplasmatic
   H+ [periplasm] + rosuvastatin-glucuronide [periplasm] -> H+ [cytosol] + rosuvastatin-glucuronide [cytosol]

938. beta-glucuronidase reaction product export rosuvastatin, periplasmatic
   rosuvastatin [cytosol] -> rosuvastatin [periplasm]

939. rosuvastatin diffusion extracellular to periplasm
   rosuvastatin [extracellular space] <-> rosuvastatin [periplasm]

940. R-6-Hydroxywarfarin Glucuronate diffusion extracellular to periplasm
   R-6-Hydroxywarfarin Glucuronate [extracellular space] <-> R-6-Hydroxywarfarin Glucuronate [periplasm]

941. Glucuronate transport in via proton symport R-6-Hydroxywarfarin Glucuronate, periplasmatic
   R-6-Hydroxywarfarin Glucuronate [periplasm] + H+ [periplasm] -> R-6-Hydroxywarfarin Glucuronate [cytosol] + H+ [cytosol]

942. beta-glucuronidase reaction product export R-6-Hydroxywarfarin, periplasmatic
   R-6-Hydroxywarfarin [cytosol] -> R-6-Hydroxywarfarin [periplasm]

943. R-6-Hydroxywarfarin diffusion extracellular to periplasm
   R-6-Hydroxywarfarin [extracellular space] <-> R-6-Hydroxywarfarin [periplasm]

944. R-7-Hydroxy Warfarin Glucuronate diffusion extracellular to periplasm
   R-7-Hydroxy Warfarin Glucuronate [extracellular space] <-> R-7-Hydroxy Warfarin Glucuronate [periplasm]

945. Glucuronate transport in via proton symport R-7-Hydroxy Warfarin Glucuronate, periplasmatic
   R-7-Hydroxy Warfarin Glucuronate [periplasm] + H+ [periplasm] -> R-7-Hydroxy Warfarin Glucuronate [cytosol] + H+ [cytosol]

946. beta-glucuronidase reaction product export R-7-Hydroxywarfarin, periplasmatic
   R-7-Hydroxywarfarin [cytosol] -> R-7-Hydroxywarfarin [periplasm]

947. R-7-Hydroxywarfarin diffusion extracellular to periplasm
   R-7-Hydroxywarfarin [extracellular space] <-> R-7-Hydroxywarfarin [periplasm]

948. R-8-Hydroxywarfarin Glucuronate diffusion extracellular to periplasm
   R-8-Hydroxywarfarin Glucuronate [extracellular space] <-> R-8-Hydroxywarfarin Glucuronate [periplasm]

949. Glucuronate transport in via proton symport R-8-Hydroxywarfarin Glucuronate, periplasmatic
   R-8-Hydroxywarfarin Glucuronate [periplasm] + H+ [periplasm] -> R-8-Hydroxywarfarin Glucuronate [cytosol] + H+ [cytosol]

950. beta-glucuronidase reaction product export R-8-Hydroxywarfarin, periplasmatic
   R-8-Hydroxywarfarin [cytosol] -> R-8-Hydroxywarfarin [periplasm]

951. R-8-Hydroxywarfarin diffusion extracellular to periplasm
   R-8-Hydroxywarfarin [extracellular space] <-> R-8-Hydroxywarfarin [periplasm]

952. Salicin diffusion extracellular to periplasm
   Salicin [extracellular space] <-> Salicin [periplasm]

953. salicin transport via PEP:Pyr PTS, periplasmatic
   Phosphoenolpyruvate [cytosol] + Salicin [periplasm] -> Pyruvate [cytosol] + Salicin 6-phosphate [cytosol]

954. D-glucitol diffusion extracellular to periplasm
   D-glucitol [extracellular space] <-> D-glucitol [periplasm]

955. D sorbitol transport via PEPPyr PTS, periplasmatic
   Phosphoenolpyruvate [cytosol] + D-glucitol [periplasm] -> Pyruvate [cytosol] + D-Sorbitol 6-phosphate [cytosol]

956. beta-glucuronidase reaction product export Sb-611855 (Intermediate Of M3), periplasmatic
   Sb-611855 (Intermediate Of M3) [cytosol] -> Sb-611855 (Intermediate Of M3) [periplasm]

957. Sb-611855 (Intermediate Of M3) diffusion extracellular to periplasm
   Sb-611855 (Intermediate Of M3) [extracellular space] <-> Sb-611855 (Intermediate Of M3) [periplasm]

958. beta-glucuronidase reaction product export Sb_Y (Intermediate Of M4), periplasmatic
   Sb_Y (Intermediate Of M4) [cytosol] -> Sb_Y (Intermediate Of M4) [periplasm]

959. Sb_Y (Intermediate Of M4) diffusion extracellular to periplasm
   Sb_Y (Intermediate Of M4) [extracellular space] <-> Sb_Y (Intermediate Of M4) [periplasm]

960. SCH 488128 diffusion extracellular to periplasm
   SCH 488128 [extracellular space] <-> SCH 488128 [periplasm]

961. Glucuronate transport in via proton symport SCH 488128, periplasmatic
   H+ [periplasm] + SCH 488128 [periplasm] -> H+ [cytosol] + SCH 488128 [cytosol]

962. SCH 57871 Glucuronide diffusion extracellular to periplasm
   SCH 57871 Glucuronide [extracellular space] <-> SCH 57871 Glucuronide [periplasm]

963. Glucuronate transport in via proton symport SCH 57871 Glucuronide, periplasmatic
   H+ [periplasm] + SCH 57871 Glucuronide [periplasm] -> H+ [cytosol] + SCH 57871 Glucuronide [cytosol]

964. beta-glucuronidase reaction product export SCH 57871, periplasmatic
   SCH 57871 [cytosol] -> SCH 57871 [periplasm]

965. SCH 57871 diffusion extracellular to periplasm
   SCH 57871 [extracellular space] <-> SCH 57871 [periplasm]

966. selenite diffusion extracellular to periplasm
   selenite [extracellular space] <-> selenite [periplasm]

967. selenate diffusion extracellular to periplasm
   selenate [extracellular space] <-> selenate [periplasm]

968. D-serine diffusion extracellular to periplasm
   D-serine [extracellular space] <-> D-serine [periplasm]

969. d_Serine transport via proton symport, periplasmatic
   H+ [periplasm] + D-serine [periplasm] <-> H+ [cytosol] + D-serine [cytosol]

970. L-serine diffusion extracellular to periplasm
   L-serine [extracellular space] <-> L-serine [periplasm]

971. Major Facilitator (Mfs) Tcdb:2.A.18.8.1, periplasmatic
   H+ [periplasm] + L-serine [periplasm] -> H+ [cytosol] + L-serine [cytosol]

972. Major Facilitator (Mfs) Tcdb:2.A.1.44.1, periplasmatic
   L-serine [periplasm] <-> L-serine [cytosol]

973. Nw 1689 Acyl Glucuronide diffusion extracellular to periplasm
   Nw 1689 Acyl Glucuronide [extracellular space] <-> Nw 1689 Acyl Glucuronide [periplasm]

974. Glucuronate transport in via proton symport Nw 1689 Acyl Glucuronide, periplasmatic
   H+ [periplasm] + Nw 1689 Acyl Glucuronide [periplasm] -> H+ [cytosol] + Nw 1689 Acyl Glucuronide [cytosol]

975. beta-glucuronidase reaction product export Nw 1689 (N-Dealkylated Safinamide), periplasmatic
   Nw 1689 (N-Dealkylated Safinamide) [cytosol] -> Nw 1689 (N-Dealkylated Safinamide) [periplasm]

976. Nw 1689 (N-Dealkylated Safinamide) diffusion extracellular to periplasm
   Nw 1689 (N-Dealkylated Safinamide) [extracellular space] <-> Nw 1689 (N-Dealkylated Safinamide) [periplasm]

977. Sulfathiazole Glucuronide diffusion extracellular to periplasm
   Sulfathiazole Glucuronide [extracellular space] <-> Sulfathiazole Glucuronide [periplasm]

978. Glucuronate transport in via proton symport Sulfathiazole Glucuronide, periplasmatic
   H+ [periplasm] + Sulfathiazole Glucuronide [periplasm] -> H+ [cytosol] + Sulfathiazole Glucuronide [cytosol]

979. beta-glucuronidase reaction product export Sulfathiazole, periplasmatic
   Sulfathiazole [cytosol] -> Sulfathiazole [periplasm]

980. Sulfathiazole diffusion extracellular to periplasm
   Sulfathiazole [extracellular space] <-> Sulfathiazole [periplasm]

981. Siroheme diffusion extracellular to periplasm
   Siroheme [extracellular space] <-> Siroheme [periplasm]

982. Siroheme transport via ABC system, periplasmatic
   ATP [cytosol] + H2O [cytosol] + Siroheme [periplasm] -> ADP [cytosol] + H+ [cytosol] + phosphate [cytosol] + Siroheme [cytosol]

983. simvastatin-acyl-glucuronide diffusion extracellular to periplasm
   simvastatin-acyl-glucuronide [extracellular space] <-> simvastatin-acyl-glucuronide [periplasm]

984. Glucuronate transport in via proton symport simvastatin-acyl-glucuronide, periplasmatic
   H+ [periplasm] + simvastatin-acyl-glucuronide [periplasm] -> H+ [cytosol] + simvastatin-acyl-glucuronide [cytosol]

985. 2-Sulfamoylacetylphenol Glucuronide diffusion extracellular to periplasm
   2-Sulfamoylacetylphenol Glucuronide [extracellular space] <-> 2-Sulfamoylacetylphenol Glucuronide [periplasm]

986. Glucuronate transport in via proton symport 2-Sulfamoylacetylphenol Glucuronide, periplasmatic
   H+ [periplasm] + 2-Sulfamoylacetylphenol Glucuronide [periplasm] -> H+ [cytosol] + 2-Sulfamoylacetylphenol Glucuronide [cytosol]

987. beta-glucuronidase reaction product export 2-Sulfamoylacetylphenol, periplasmatic
   2-Sulfamoylacetylphenol [cytosol] -> 2-Sulfamoylacetylphenol [periplasm]

988. 2-Sulfamoylacetylphenol diffusion extracellular to periplasm
   2-Sulfamoylacetylphenol [extracellular space] <-> 2-Sulfamoylacetylphenol [periplasm]

989. beta-glucuronidase reaction product export simvastatin dihydroxy acid form, periplasmatic
   simvastatin dihydroxy acid form [cytosol] -> simvastatin dihydroxy acid form [periplasm]

990. simvastatin dihydroxy acid form diffusion extracellular to periplasm
   simvastatin dihydroxy acid form [extracellular space] <-> simvastatin dihydroxy acid form [periplasm]

991. SN38 glucuronide diffusion extracellular to periplasm
   SN38 glucuronide [extracellular space] <-> SN38 glucuronide [periplasm]

992. Glucuronate transport in via proton symport SN38 glucuronide, periplasmatic
   H+ [periplasm] + SN38 glucuronide [periplasm] -> H+ [cytosol] + SN38 glucuronide [cytosol]

993. beta-glucuronidase reaction product export SN-38 (active metabolite of irinotecan), periplasmatic
   SN-38 [cytosol] -> SN-38 [periplasm]

994. SN-38 diffusion extracellular to periplasm
   SN-38 [extracellular space] <-> SN-38 [periplasm]

995. sulfate diffusion extracellular to periplasm
   sulfate [extracellular space] <-> sulfate [periplasm]

996. sulfate transport in via proton symport, periplasmatic
   H+ [periplasm] + sulfate [periplasm] <-> H+ [cytosol] + sulfate [cytosol]

997. sulfate transport via ABC system, periplasmatic, EC 3.6.3.25
   ATP [cytosol] + H2O [cytosol] + sulfate [periplasm] -> ADP [cytosol] + H+ [cytosol] + phosphate [cytosol] + sulfate [cytosol]

998. Spermidine diffusion extracellular to periplasm
   Spermidine [extracellular space] <-> Spermidine [periplasm]

999. spermidine transport via ABC system, periplasmatic, EC 3.6.3.31
   ATP [cytosol] + H2O [cytosol] + Spermidine [periplasm] -> ADP [cytosol] + H+ [cytosol] + phosphate [cytosol] + Spermidine [cytosol]

1000. Sulfinpyrazone Glucuronide diffusion extracellular to periplasm
   Sulfinpyrazone Glucuronide [extracellular space] <-> Sulfinpyrazone Glucuronide [periplasm]

1001. Glucuronate transport in via proton symport Sulfinpyrazone Glucuronide, periplasmatic
   H+ [periplasm] + Sulfinpyrazone Glucuronide [periplasm] -> H+ [cytosol] + Sulfinpyrazone Glucuronide [cytosol]

1002. Sulfinpyrazone Sulfone Glucuronide diffusion extracellular to periplasm
   Sulfinpyrazone Sulfone Glucuronide [extracellular space] <-> Sulfinpyrazone Sulfone Glucuronide [periplasm]

1003. Glucuronate transport in via proton symport Sulfinpyrazone Sulfone Glucuronide, periplasmatic
   H+ [periplasm] + Sulfinpyrazone Sulfone Glucuronide [periplasm] -> H+ [cytosol] + Sulfinpyrazone Sulfone Glucuronide [cytosol]

1004. beta-glucuronidase reaction product export Sulfinpyrazone Sulfone, periplasmatic
   Sulfinpyrazone Sulfone [cytosol] -> Sulfinpyrazone Sulfone [periplasm]

1005. Sulfinpyrazone Sulfone diffusion extracellular to periplasm
   Sulfinpyrazone Sulfone [extracellular space] <-> Sulfinpyrazone Sulfone [periplasm]

1006. beta-glucuronidase reaction product export Sulfinpyrazone, periplasmatic
   Sulfinpyrazone [cytosol] -> Sulfinpyrazone [periplasm]

1007. Sulfinpyrazone diffusion extracellular to periplasm
   Sulfinpyrazone [extracellular space] <-> Sulfinpyrazone [periplasm]

1008. Sitagliptin M3 (Ether Glucuronide Conjugate Of A Hydroxylated Derivative) diffusion extracellular to periplasm
   Sitagliptin M3 (Ether Glucuronide Conjugate Of A Hydroxylated Derivative) [extracellular space] <-> Sitagliptin M3 (Ether Glucuronide Conjugate Of A Hydroxylated Derivative) [periplasm]

1009. Glucuronate transport in via proton symport Sitagliptin M3 (Ether Glucuronide Conjugate Of A Hydroxylated Derivative), periplasm... <Preview truncated at 128 characters>
   H+ [periplasm] + Sitagliptin M3 (Ether Glucuronide Conjugate Of A Hydroxylated Derivative) [periplasm] -> H+ [cytosol] + Sitagliptin M3 (Ether Glucuronide Conjugate Of A Hydroxylated Derivative) [cytosol]

1010. Sitagliptin M4 (N-Carbomyl Glucuronide Conjugate) diffusion extracellular to periplasm
   Sitagliptin M4 (N-Carbomyl Glucuronide Conjugate) [extracellular space] <-> Sitagliptin M4 (N-Carbomyl Glucuronide Conjugate) [periplasm]

1011. Glucuronate transport in via proton symport Sitagliptin M4 (N-Carbomyl Glucuronide Conjugate), periplasmatic
   H+ [periplasm] + Sitagliptin M4 (N-Carbomyl Glucuronide Conjugate) [periplasm] -> H+ [cytosol] + Sitagliptin M4 (N-Carbomyl Glucuronide Conjugate) [cytosol]

1012. beta-glucuronidase reaction product export Sitagliptin, periplasmatic
   Sitagliptin [cytosol] -> Sitagliptin [periplasm]

1013. Sitagliptin diffusion extracellular to periplasm
   Sitagliptin [extracellular space] <-> Sitagliptin [periplasm]

1014. Sucrose diffusion extracellular to periplasm
   Sucrose [extracellular space] <-> Sucrose [periplasm]

1015. sucrose transport via PEP:Pyr PTS, periplasmatic
   Phosphoenolpyruvate [cytosol] + Sucrose [periplasm] -> Pyruvate [cytosol] + Sucrose 6-phosphate [cytosol]

1016. sulfoacetate diffusion extracellular to periplasm
   sulfoacetate [extracellular space] <-> sulfoacetate [periplasm]

1017. sulfoacetate transport via ABC system, periplasmatic
   ATP [cytosol] + H2O [cytosol] + sulfoacetate [periplasm] -> ADP [cytosol] + H+ [cytosol] + phosphate [cytosol] + sulfoacetate [cytosol]

1018. S-4-Hydroxywarfarin Glucuronate diffusion extracellular to periplasm
   S-4-Hydroxywarfarin Glucuronate [extracellular space] <-> S-4-Hydroxywarfarin Glucuronate [periplasm]

1019. Glucuronate transport in via proton symport S-4-Hydroxywarfarin Glucuronate, periplasmatic
   S-4-Hydroxywarfarin Glucuronate [periplasm] + H+ [periplasm] -> S-4-Hydroxywarfarin Glucuronate [cytosol] + H+ [cytosol]

1020. beta-glucuronidase reaction product export S-4-Hydroxywarfarin, periplasmatic
   S-4-Hydroxywarfarin [cytosol] -> S-4-Hydroxywarfarin [periplasm]

1021. S-4-Hydroxywarfarin diffusion extracellular to periplasm
   S-4-Hydroxywarfarin [extracellular space] <-> S-4-Hydroxywarfarin [periplasm]

1022. S-6-Hydroxywarfarin Glucuronate diffusion extracellular to periplasm
   S-6-Hydroxywarfarin Glucuronate [extracellular space] <-> S-6-Hydroxywarfarin Glucuronate [periplasm]

1023. Glucuronate transport in via proton symport S-6-Hydroxywarfarin Glucuronate, periplasmatic
   S-6-Hydroxywarfarin Glucuronate [periplasm] + H+ [periplasm] -> S-6-Hydroxywarfarin Glucuronate [cytosol] + H+ [cytosol]

1024. beta-glucuronidase reaction product export S-6-Hydroxywarfarin, periplasmatic
   S-6-Hydroxywarfarin [cytosol] -> S-6-Hydroxywarfarin [periplasm]

1025. S-6-Hydroxywarfarin diffusion extracellular to periplasm
   S-6-Hydroxywarfarin [extracellular space] <-> S-6-Hydroxywarfarin [periplasm]

1026. D-Tagaturonate diffusion extracellular to periplasm
   D-Tagaturonate [extracellular space] <-> D-Tagaturonate [periplasm]

1027. D-Tagaturonate transport via ABC system, periplasmatic
   ATP [cytosol] + H2O [cytosol] + D-Tagaturonate [periplasm] -> ADP [cytosol] + H+ [cytosol] + phosphate [cytosol] + D-Tagaturonate [cytosol]

1028. N-(2-Methyl-3-Chlorophenyl)-Anthranilic Acid diffusion extracellular to periplasm
   N-(2-Methyl-3-Chlorophenyl)-Anthranilic Acid [extracellular space] <-> N-(2-Methyl-3-Chlorophenyl)-Anthranilic Acid [periplasm]

1029. Glucuronate transport in via proton symport N-(2-Methyl-3-Chlorophenyl)-Anthranilic Acid, periplasmatic
   H+ [periplasm] + N-(2-Methyl-3-Chlorophenyl)-Anthranilic Acid [periplasm] -> H+ [cytosol] + N-(2-Methyl-3-Chlorophenyl)-Anthranilic Acid [cytosol]

1030. Taurine diffusion extracellular to periplasm
   Taurine [extracellular space] <-> Taurine [periplasm]

1031. taurine transport via ABC system, periplasmatic, EC 3.6.3.36
   ATP [cytosol] + H2O [cytosol] + Taurine [periplasm] -> ADP [cytosol] + H+ [cytosol] + phosphate [cytosol] + Taurine [cytosol]

1032. Troglitazone Glucuronide diffusion extracellular to periplasm
   Troglitazone Glucuronide [extracellular space] <-> Troglitazone Glucuronide [periplasm]

1033. Glucuronate transport in via proton symport Troglitazone Glucuronide, periplasmatic
   H+ [periplasm] + Troglitazone Glucuronide [periplasm] -> H+ [cytosol] + Troglitazone Glucuronide [cytosol]

1034. beta-glucuronidase reaction product export Troglitazone, periplasmatic
   Troglitazone [cytosol] -> Troglitazone [periplasm]

1035. Troglitazone diffusion extracellular to periplasm
   Troglitazone [extracellular space] <-> Troglitazone [periplasm]

1036. Tetrahydrofolate secretion, periplasmatic
   5,6,7,8-Tetrahydrofolate [cytosol] -> 5,6,7,8-Tetrahydrofolate [periplasm]

1037. 5,6,7,8-Tetrahydrofolate diffusion extracellular to periplasm
   5,6,7,8-Tetrahydrofolate [extracellular space] <-> 5,6,7,8-Tetrahydrofolate [periplasm]

1038. Thiamin diffusion extracellular to periplasm
   Thiamin [extracellular space] <-> Thiamin [periplasm]

1039. thiamine transport via ABC system, periplasmatic
   ATP [cytosol] + H2O [cytosol] + Thiamin [periplasm] -> ADP [cytosol] + H+ [cytosol] + phosphate [cytosol] + Thiamin [cytosol]

1040. Thiamine export via diffusion, periplasmatic
   Thiamin [cytosol] -> Thiamin [periplasm]

1041. L-threonine diffusion extracellular to periplasm
   L-threonine [extracellular space] <-> L-threonine [periplasm]

1042. L-threonine reversible transport via proton symport, periplasmatic
   H+ [periplasm] + L-threonine [periplasm] <-> H+ [cytosol] + L-threonine [cytosol]

1043. beta-glucuronidase reaction product export thiomethyl-sulphoxide-conjugate-acetaminophen, periplasmatic
   thiomethyl-sulphoxide-conjugate-acetaminophen [cytosol] -> thiomethyl-sulphoxide-conjugate-acetaminophen [periplasm]

1044. thiomethyl-sulphoxide-conjugate-acetaminophen diffusion extracellular to periplasm
   thiomethyl-sulphoxide-conjugate-acetaminophen [extracellular space] <-> thiomethyl-sulphoxide-conjugate-acetaminophen [periplasm]

1045. Thymidine diffusion extracellular to periplasm
   Thymidine [extracellular space] <-> Thymidine [periplasm]

1046. Thymidine Transport in via Proton Symport Reversible, periplasmatic
   H+ [periplasm] + Thymidine [periplasm] <-> H+ [cytosol] + Thymidine [cytosol]

1047. Thymidine Transport in via Sodium Symport, periplasmatic
   Sodium [periplasm] + Thymidine [periplasm] -> Sodium [cytosol] + Thymidine [cytosol]

1048. beta-glucuronidase reaction product export Tolfenamic Acid 1A, periplasmatic
   Tolfenamic Acid 1A [cytosol] -> Tolfenamic Acid 1A [periplasm]

1049. Tolfenamic Acid 1A diffusion extracellular to periplasm
   Tolfenamic Acid 1A [extracellular space] <-> Tolfenamic Acid 1A [periplasm]

1050. beta-glucuronidase reaction product export Tolfenamic Acid 1B, periplasmatic
   Tolfenamic Acid 1B [cytosol] -> Tolfenamic Acid 1B [periplasm]

1051. Tolfenamic Acid 1B diffusion extracellular to periplasm
   Tolfenamic Acid 1B [extracellular space] <-> Tolfenamic Acid 1B [periplasm]

1052. beta-glucuronidase reaction product export Tolfenamic Acid 1X, periplasmatic
   Tolfenamic Acid 1X [cytosol] -> Tolfenamic Acid 1X [periplasm]

1053. Tolfenamic Acid 1X diffusion extracellular to periplasm
   Tolfenamic Acid 1X [extracellular space] <-> Tolfenamic Acid 1X [periplasm]

1054. beta-glucuronidase reaction product export Tolfenamic Acid 2A, periplasmatic
   Tolfenamic Acid 2A [cytosol] -> Tolfenamic Acid 2A [periplasm]

1055. Tolfenamic Acid 2A diffusion extracellular to periplasm
   Tolfenamic Acid 2A [extracellular space] <-> Tolfenamic Acid 2A [periplasm]

1056. beta-glucuronidase reaction product export Tolfenamic Acid 2, periplasmatic
   Tolfenamic Acid 2 [cytosol] -> Tolfenamic Acid 2 [periplasm]

1057. Tolfenamic Acid 2 diffusion extracellular to periplasm
   Tolfenamic Acid 2 [extracellular space] <-> Tolfenamic Acid 2 [periplasm]

1058. beta-glucuronidase reaction product export Tolfenamic Acid 3, periplasmatic
   Tolfenamic Acid 3 [cytosol] -> Tolfenamic Acid 3 [periplasm]

1059. Tolfenamic Acid 3 diffusion extracellular to periplasm
   Tolfenamic Acid 3 [extracellular space] <-> Tolfenamic Acid 3 [periplasm]

1060. beta-glucuronidase reaction product export Tolfenamic Acid 4, periplasmatic
   Tolfenamic Acid 4 [cytosol] -> Tolfenamic Acid 4 [periplasm]

1061. Tolfenamic Acid 4 diffusion extracellular to periplasm
   Tolfenamic Acid 4 [extracellular space] <-> Tolfenamic Acid 4 [periplasm]

1062. N-(2-Hydroxymethyl-3-Chlorophenyl)-Anthranilic Acid  diffusion extracellular to periplasm
   N-(2-Hydroxymethyl-3-Chlorophenyl)-Anthranilic Acid [extracellular space] <-> N-(2-Hydroxymethyl-3-Chlorophenyl)-Anthranilic Acid [periplasm]

1063. Glucuronate transport in via proton symport N-(2-Hydroxymethyl-3-Chlorophenyl)-Anthranilic Acid, periplasmatic
   H+ [periplasm] + N-(2-Hydroxymethyl-3-Chlorophenyl)-Anthranilic Acid [periplasm] -> H+ [cytosol] + N-(2-Hydroxymethyl-3-Chlorophenyl)-Anthranilic Acid [cytosol]

1064. N-(2-Hydroxymethyl-3-Chloro-4-Hydroxyphenyl)-Anthranilic Acid  diffusion extracellular to periplasm
   N-(2-Hydroxymethyl-3-Chloro-4-Hydroxyphenyl)-Anthranilic Acid [extracellular space] <-> N-(2-Hydroxymethyl-3-Chloro-4-Hydroxyphenyl)-Anthranilic Acid [periplasm]

1065. Glucuronate transport in via proton symport N-(2-Hydroxymethyl-3-Chloro-4-Hydroxyphenyl)-Anthranilic Acid, periplasmatic
   H+ [periplasm] + N-(2-Hydroxymethyl-3-Chloro-4-Hydroxyphenyl)-Anthranilic Acid [periplasm] -> H+ [cytosol] + N-(2-Hydroxymethyl-3-Chloro-4-Hydroxyphenyl)-Anthranilic Acid [cytosol]

1066. N-(2-Formyl-3-Chlorophenyl) Anthranilic Acid  diffusion extracellular to periplasm
   N-(2-Formyl-3-Chlorophenyl) Anthranilic Acid [extracellular space] <-> N-(2-Formyl-3-Chlorophenyl) Anthranilic Acid [periplasm]

1067. Glucuronate transport in via proton symport N-(2-Formyl-3-Chlorophenyl) Anthranilic Acid, periplasmatic
   H+ [periplasm] + N-(2-Formyl-3-Chlorophenyl) Anthranilic Acid [periplasm] -> H+ [cytosol] + N-(2-Formyl-3-Chlorophenyl) Anthranilic Acid [cytosol]

1068. Tolfenamic Acid M4A diffusion extracellular to periplasm
   Tolfenamic Acid M4A [extracellular space] <-> Tolfenamic Acid M4A [periplasm]

1069. Glucuronate transport in via proton symport Tolfenamic Acid M4A, periplasmatic
   H+ [periplasm] + Tolfenamic Acid M4A [periplasm] -> H+ [cytosol] + Tolfenamic Acid M4A [cytosol]

1070. N-(2-Methyl-3- Chloro-4-Hydroxyphenyl)-Anthranilic Acid  diffusion extracellular to periplasm
   N-(2-Methyl-3- Chloro-4-Hydroxyphenyl)-Anthranilic Acid [extracellular space] <-> N-(2-Methyl-3- Chloro-4-Hydroxyphenyl)-Anthranilic Acid [periplasm]

1071. Glucuronate transport in via proton symport N-(2-Methyl-3- Chloro-4-Hydroxyphenyl)-Anthranilic Acid, periplasmatic
   H+ [periplasm] + N-(2-Methyl-3- Chloro-4-Hydroxyphenyl)-Anthranilic Acid [periplasm] -> H+ [cytosol] + N-(2-Methyl-3- Chloro-4-Hydroxyphenyl)-Anthranilic Acid [cytosol]

1072. Tolfenamic Acid M5A diffusion extracellular to periplasm
   Tolfenamic Acid M5A [extracellular space] <-> Tolfenamic Acid M5A [periplasm]

1073. Glucuronate transport in via proton symport Tolfenamic Acid M5A, periplasmatic
   H+ [periplasm] + Tolfenamic Acid M5A [periplasm] -> H+ [cytosol] + Tolfenamic Acid M5A [cytosol]

1074. Tolfenamic Acid M5B diffusion extracellular to periplasm
   Tolfenamic Acid M5B [extracellular space] <-> Tolfenamic Acid M5B [periplasm]

1075. Glucuronate transport in via proton symport Tolfenamic Acid M5B, periplasmatic
   H+ [periplasm] + Tolfenamic Acid M5B [periplasm] -> H+ [cytosol] + Tolfenamic Acid M5B [cytosol]

1076. N-(2-Methyl-3-Chloro-5-Hydroxyphenyl)-Anthranilic Acid  diffusion extracellular to periplasm
   N-(2-Methyl-3-Chloro-5-Hydroxyphenyl)-Anthranilic Acid [extracellular space] <-> N-(2-Methyl-3-Chloro-5-Hydroxyphenyl)-Anthranilic Acid [periplasm]

1077. Glucuronate transport in via proton symport N-(2-Methyl-3-Chloro-5-Hydroxyphenyl)-Anthranilic Acid, periplasmatic
   H+ [periplasm] + N-(2-Methyl-3-Chloro-5-Hydroxyphenyl)-Anthranilic Acid [periplasm] -> H+ [cytosol] + N-(2-Methyl-3-Chloro-5-Hydroxyphenyl)-Anthranilic Acid [cytosol]

1078. beta-glucuronidase reaction product export N-(2-Methyl-3-Chloro-5-Hydroxyphenyl)-Anthranilic Acid, periplasmatic
   N-(2-Methyl-3-Chloro-5-Hydroxyphenyl)-Anthranilic Acid [cytosol] -> N-(2-Methyl-3-Chloro-5-Hydroxyphenyl)-Anthranilic Acid [periplasm]

1079. N-(2-Carboxy-3-Chlorophenyl)-Anthranilic Acid  diffusion extracellular to periplasm
   N-(2-Carboxy-3-Chlorophenyl)-Anthranilic Acid [extracellular space] <-> N-(2-Carboxy-3-Chlorophenyl)-Anthranilic Acid [periplasm]

1080. Glucuronate transport in via proton symport N-(2-Carboxy-3-Chlorophenyl)-Anthranilic Acid, periplasmatic
   H+ [periplasm] + N-(2-Carboxy-3-Chlorophenyl)-Anthranilic Acid [periplasm] -> H+ [cytosol] + N-(2-Carboxy-3-Chlorophenyl)-Anthranilic Acid [cytosol]

1081. N-(2-Methyl-3-Chloro-4-Metoxyphenyl)-Anthranilic Acid  diffusion extracellular to periplasm
   N-(2-Methyl-3-Chloro-4-Metoxyphenyl)-Anthranilic Acid [extracellular space] <-> N-(2-Methyl-3-Chloro-4-Metoxyphenyl)-Anthranilic Acid [periplasm]

1082. Glucuronate transport in via proton symport N-(2-Methyl-3-Chloro-4-Metoxyphenyl)-Anthranilic Acid, periplasmatic
   H+ [periplasm] + N-(2-Methyl-3-Chloro-4-Metoxyphenyl)-Anthranilic Acid [periplasm] -> H+ [cytosol] + N-(2-Methyl-3-Chloro-4-Metoxyphenyl)-Anthranilic Acid [cytosol]

1083. beta-glucuronidase reaction product export Tolfenamic Acid, periplasmatic
   Tolfenamic Acid [cytosol] -> Tolfenamic Acid [periplasm]

1084. Tolfenamic Acid diffusion extracellular to periplasm
   Tolfenamic Acid [extracellular space] <-> Tolfenamic Acid [periplasm]

1085. Telmisartan Glucuronide diffusion extracellular to periplasm
   Telmisartan Glucuronide [extracellular space] <-> Telmisartan Glucuronide [periplasm]

1086. Glucuronate transport in via proton symport Telmisartan Glucuronide, periplasmatic
   H+ [periplasm] + Telmisartan Glucuronide [periplasm] -> H+ [cytosol] + Telmisartan Glucuronide [cytosol]

1087. beta-glucuronidase reaction product export Telmisartan, periplasmatic
   Telmisartan [cytosol] -> Telmisartan [periplasm]

1088. Telmisartan diffusion extracellular to periplasm
   Telmisartan [extracellular space] <-> Telmisartan [periplasm]

1089. beta-glucuronidase reaction product export thiomethyl-conjugate-acetaminophen, periplasmatic
   thiomethyl-conjugate-acetaminophen [cytosol] -> thiomethyl-conjugate-acetaminophen [periplasm]

1090. thiomethyl-conjugate-acetaminophen diffusion extracellular to periplasm
   thiomethyl-conjugate-acetaminophen [extracellular space] <-> thiomethyl-conjugate-acetaminophen [periplasm]

1091. Trimethylamine N-oxide diffusion extracellular to periplasm
   Trimethylamine N-oxide [extracellular space] <-> Trimethylamine N-oxide [periplasm]

1092. trimethylamine diffusion extracellular to periplasm
   trimethylamine [extracellular space] <-> trimethylamine [periplasm]

1093. Tolcapone N-Acetyl Amino Glucuronide diffusion extracellular to periplasm
   Tolcapone N-Acetyl Amino Glucuronide [extracellular space] <-> Tolcapone N-Acetyl Amino Glucuronide [periplasm]

1094. Glucuronate transport in via proton symport Tolcapone N-Acetyl Amino Glucuronide, periplasmatic
   H+ [periplasm] + Tolcapone N-Acetyl Amino Glucuronide [periplasm] -> H+ [cytosol] + Tolcapone N-Acetyl Amino Glucuronide [cytosol]

1095. beta-glucuronidase reaction product export Tolcapone N-Acetyl Amino Metabolite, periplasmatic
   Tolcapone N-Acetyl Amino Metabolite [cytosol] -> Tolcapone N-Acetyl Amino Metabolite [periplasm]

1096. Tolcapone N-Acetyl Amino Metabolite diffusion extracellular to periplasm
   Tolcapone N-Acetyl Amino Metabolite [extracellular space] <-> Tolcapone N-Acetyl Amino Metabolite [periplasm]

1097. Tolcapone Amine Glucuronide diffusion extracellular to periplasm
   Tolcapone Amine Glucuronide [extracellular space] <-> Tolcapone Amine Glucuronide [periplasm]

1098. Glucuronate transport in via proton symport Tolcapone Amine Glucuronide, periplasmatic
   H+ [periplasm] + Tolcapone Amine Glucuronide [periplasm] -> H+ [cytosol] + Tolcapone Amine Glucuronide [cytosol]

1099. beta-glucuronidase reaction product export Tolcapone Amine Derivative, periplasmatic
   Tolcapone Amine Derivative [cytosol] -> Tolcapone Amine Derivative [periplasm]

1100. Tolcapone Amine Derivative diffusion extracellular to periplasm
   Tolcapone Amine Derivative [extracellular space] <-> Tolcapone Amine Derivative [periplasm]

1101. Tolcapone 3-Beta-D-Glucuronide diffusion extracellular to periplasm
   Tolcapone 3-Beta-D-Glucuronide [extracellular space] <-> Tolcapone 3-Beta-D-Glucuronide [periplasm]

1102. Glucuronate transport in via proton symport Tolcapone 3-Beta-D-Glucuronide, periplasmatic
   H+ [periplasm] + Tolcapone 3-Beta-D-Glucuronide [periplasm] -> H+ [cytosol] + Tolcapone 3-Beta-D-Glucuronide [cytosol]

1103. beta-glucuronidase reaction product export Tolcapone?Ñ?è, periplasmatic
   Tolcapone [cytosol] -> Tolcapone [periplasm]

1104. Tolcapone?Ñ?è diffusion extracellular to periplasm
   Tolcapone [extracellular space] <-> Tolcapone [periplasm]

1105. beta-glucuronidase reaction product export Tempol Hydroxylamine, periplasmatic
   Tempol Hydroxylamine [cytosol] -> Tempol Hydroxylamine [periplasm]

1106. Tempol Hydroxylamine diffusion extracellular to periplasm
   Tempol Hydroxylamine [extracellular space] <-> Tempol Hydroxylamine [periplasm]

1107. Tempol 1-O-Glucuronide And 4-O-Glucoside diffusion extracellular to periplasm
   Tempol 1-O-Glucuronide And 4-O-Glucoside [extracellular space] <-> Tempol 1-O-Glucuronide And 4-O-Glucoside [periplasm]

1108. Glucuronate transport in via proton symport Tempol 1-O-Glucuronide And 4-O-Glucoside, periplasmatic
   H+ [periplasm] + Tempol 1-O-Glucuronide And 4-O-Glucoside [periplasm] -> H+ [cytosol] + Tempol 1-O-Glucuronide And 4-O-Glucoside [cytosol]

1109. Tempol 4-O-Glucuronide diffusion extracellular to periplasm
   Tempol 4-O-Glucuronide [extracellular space] <-> Tempol 4-O-Glucuronide [periplasm]

1110. Glucuronate transport in via proton symport Tempol 4-O-Glucuronide, periplasmatic
   H+ [periplasm] + Tempol 4-O-Glucuronide [periplasm] -> H+ [cytosol] + Tempol 4-O-Glucuronide [cytosol]

1111. beta-glucuronidase reaction product export Tempol 4-O-Glucoside, periplasmatic
   Tempol 4-O-Glucoside [cytosol] -> Tempol 4-O-Glucoside [periplasm]

1112. Tempol 4-O-Glucoside diffusion extracellular to periplasm
   Tempol 4-O-Glucoside [extracellular space] <-> Tempol 4-O-Glucoside [periplasm]

1113. Trehalose diffusion extracellular to periplasm
   Trehalose [extracellular space] <-> Trehalose [periplasm]

1114. trehalose transport via PEP:Pyr PTS, periplasmatic, EC 2.7.1.69
   Phosphoenolpyruvate [cytosol] + Trehalose [periplasm] -> Pyruvate [cytosol] + alpha,alpha-Trehalose 6-phosphate [cytosol]

1115. L-tryptophan diffusion extracellular to periplasm
   L-tryptophan [extracellular space] <-> L-tryptophan [periplasm]

1116. L-tryptophan reversible transport via proton symport, periplasmatic
   H+ [periplasm] + L-tryptophan [periplasm] <-> H+ [cytosol] + L-tryptophan [cytosol]

1117. thiomethyl-sulphoxide-acetaminophen-glucuronide diffusion extracellular to periplasm
   thiomethyl-sulphoxide-acetaminophen-glucuronide [extracellular space] <-> thiomethyl-sulphoxide-acetaminophen-glucuronide [periplasm]

1118. Glucuronate transport in via proton symport thiomethyl-sulphoxide-acetaminophen-glucuronide, periplasmatic
   H+ [periplasm] + thiomethyl-sulphoxide-acetaminophen-glucuronide [periplasm] -> H+ [cytosol] + thiomethyl-sulphoxide-acetaminophen-glucuronide [cytosol]

1119. thiosulfate(2-) diffusion extracellular to periplasm
   thiosulfate(2-) [extracellular space] <-> thiosulfate(2-) [periplasm]

1120. thiosulfate transport via ABC system, periplasmatic, EC 3.6.3.25
   ATP [cytosol] + H2O [cytosol] + thiosulfate(2-) [periplasm] -> ADP [cytosol] + H+ [cytosol] + phosphate [cytosol] + thiosulfate(2-) [cytosol]

1121. tetradecanoate (n-C14:0) diffusion extracellular to periplasm
   tetradecanoate (n-C14:0) [extracellular space] <-> tetradecanoate (n-C14:0) [periplasm]

1122. Tetradecanoate transport via proton symport, periplasmatic
   H+ [periplasm] + tetradecanoate (n-C14:0) [periplasm] -> H+ [cytosol] + tetradecanoate (n-C14:0) [cytosol]

1123. L-tyrosine diffusion extracellular to periplasm
   L-tyrosine [extracellular space] <-> L-tyrosine [periplasm]

1124. L-tyrosine reversible transport via proton symport, periplasmatic
   H+ [periplasm] + L-tyrosine [periplasm] <-> H+ [cytosol] + L-tyrosine [cytosol]

1125. uracil diffusion extracellular to periplasm
   uracil [extracellular space] <-> uracil [periplasm]

1126. uracil transport in via proton symport, periplasmatic
   H+ [periplasm] + uracil [periplasm] -> H+ [cytosol] + uracil [cytosol]

1127. Uridine diffusion extracellular to periplasm
   Uridine [extracellular space] <-> Uridine [periplasm]

1128. Uridine Transport in via Proton Symport Reversible, periplasmatic
   H+ [periplasm] + Uridine [periplasm] <-> H+ [cytosol] + Uridine [cytosol]

1129. Uridine Transport in via Sodium Symport, periplasmatic
   Sodium [periplasm] + Uridine [periplasm] -> Sodium [cytosol] + Uridine [cytosol]

1130. L-valine diffusion extracellular to periplasm
   L-valine [extracellular space] <-> L-valine [periplasm]

1131. L-valine transport via ABC system, periplasmatic
   ATP [cytosol] + H2O [cytosol] + L-valine [periplasm] -> ADP [cytosol] + H+ [cytosol] + phosphate [cytosol] + L-valine [cytosol]

1132. L-valine reversible transport via proton symport, periplasmatic
   H+ [periplasm] + L-valine [periplasm] <-> H+ [cytosol] + L-valine [cytosol]

1133. Xanthine diffusion extracellular to periplasm
   Xanthine [extracellular space] <-> Xanthine [periplasm]

1134. xanthine transport in via proton symport, periplasmatic
   H+ [periplasm] + Xanthine [periplasm] -> H+ [cytosol] + Xanthine [cytosol]

1135. aldehydo-D-xylose diffusion extracellular to periplasm
   aldehydo-D-xylose [extracellular space] <-> aldehydo-D-xylose [periplasm]

1136. D-xylose transport via ABC system, periplasmatic
   ATP [cytosol] + H2O [cytosol] + aldehydo-D-xylose [periplasm] -> ADP [cytosol] + H+ [cytosol] + phosphate [cytosol] + aldehydo-D-xylose [cytosol]

1137. D-Xylose Reversible Transport, periplasmatic
   aldehydo-D-xylose [periplasm] <-> aldehydo-D-xylose [cytosol]

1138. Zinc diffusion extracellular to periplasm
   Zinc [extracellular space] <-> Zinc [periplasm]

1139. zinc transport via ABC system, periplasmatic, EC 3.6.3.5
   ATP [cytosol] + H2O [cytosol] + Zinc [periplasm] -> ADP [cytosol] + H+ [cytosol] + phosphate [cytosol] + Zinc [cytosol]